AGORA2 Escherichia coli DEC9B: Glycerophospholipid metabolism (part 1 of 2)
Organism: Escherichia coli DEC9B
204 reactions and 76 genes.

1. CDPcholine:1-alkenyl-2-acylglycerol cholinephosphotransferase (AAGCPT)
   1-Alkenyl-2-acylglycerol + CDPcholine ⇌ Choline plasmalogen + CMP + H+  (cytosol)
   Genes: WP_001297350.1

2. Acetyl-CoA:1-alkyl-sn-glycero-3-phosphate 2-O-acetyltransferase (AGPAT)
   1-alkyl-sn-glycerol 3-phosphate(1-) + Acetyl-CoA + H+ ⇌ 2-Acetyl-1-alkyl-sn-glycero-3-phosphate + CoA  (cytosol)
   Genes: WP_000989414.1 or BD08_RS15095

3. 14-methyl-hexa-decanoyl-ACP[acyl-carrier-protein] transferase (AIHPDCOATA), EC 2.3.1.180
   14-methyl-hexa-decanoyl-ACP + CoA ⇌ acyl carrier protein + fa12coa,Anteiso-C17:0 CoA Anteisoheptadecanoyl-CoA  (cytosol)
   Genes: BD08_RS18540 or WP_000191354.1
   MetaNetX MNXR53361

4. 2-methylbutanoyl-CoA[acyl-carrier-protein] transferase (2MBCOATA), EC 2.3.1.180
   2-methylbutanoyl-CoA(4-) + acyl carrier protein ⇌ 2-methylbutanoyl-ACP,2-methylbutyryl-ACP + CoA  (cytosol)
   Genes: WP_000191354.1 or BD08_RS18540
   MetaNetX MNXR53357

5. 12-methyl-tetra-decanoyl-ACP[acyl-carrier-protein] transferase (AIPDCOATA), EC 2.3.1.180
   12-methyl-tetra-decanoyl-ACP + CoA ⇌ acyl carrier protein + fa4coa,Anteiso-C15:0 CoA Anteisopentadecanoyl-CoA  (cytosol)
   Genes: WP_000191354.1 or BD08_RS18540
   MetaNetX MNXR53360

6. 2-methylpropionyl-CoA[acyl-carrier-protein] transferase (IBCOATA), EC 2.3.1.180
   acyl carrier protein + isobutyryl-CoA(4-) ⇌ 2-methylpropionyl-ACP,isobutyryl-ACP + CoA  (cytosol)
   Genes: BD08_RS18540 or WP_000191354.1
   MetaNetX MNXR53359

7. 14-methyl-pentadecanoyl-ACP[acyl-carrier-protein] transferase (IHDCOATA), EC 2.3.1.180
   14-methyl-pentadecanoyl-ACP + CoA ⇌ acyl carrier protein + fa6coa,Iso-C16:0 CoA Isohexadecanoyl-CoA  (cytosol)
   Genes: BD08_RS18540 or WP_000191354.1
   MetaNetX MNXR53365

8. 15-methyl-hexa-decanoyl-ACP[acyl-carrier-protein] transferase (IHPDCOATA), EC 2.3.1.180
   15-methyl-hexa-decanoyl-ACP + CoA ⇌ acyl carrier protein + fa11coa, Iso-C17:0 CoA Isoheptadecanoyl-CoA  (cytosol)
   Genes: WP_000191354.1 or BD08_RS18540
   MetaNetX MNXR53363

9. 13-methyl-tetra-decanoyl-ACP[acyl-carrier-protein] transferase (IPDCOATA), EC 2.3.1.180
   13-methyl-tetra-decanoyl-ACP + CoA ⇌ acyl carrier protein + fa3coa,Iso-C15:0 CoA Isopentadecanoyl-CoA  (cytosol)
   Genes: BD08_RS18540 or WP_000191354.1
   MetaNetX MNXR53362

10. 12-methyl-tridecanoyl-ACP[acyl-carrier-protein] transferase (ITDCOATA), EC 2.3.1.180
   12-methyl-tridecanoyl-ACP + CoA ⇌ acyl carrier protein + fa1coa,Iso-C14:0 CoA Isotetradecanoyl-CoA  (cytosol)
   Genes: BD08_RS18540 or WP_000191354.1
   MetaNetX MNXR53364

11. 3-methylbutanoyl-CoA[acyl-carrier-protein] transferase (IVCOATA), EC 2.3.1.180
   acyl carrier protein + Isovaleryl-CoA ⇌ 3-methylbutanoyl-ACP,isovaleryl-ACP + CoA  (cytosol)
   Genes: BD08_RS18540 or WP_000191354.1
   MetaNetX MNXR53358

12. hexadecanoyl-ACP[acyl-carrier-protein] transferase (PMTCOATA), EC 2.3.1.180
   CoA + Palmitoyl-ACP (n-C16:0ACP) ⇌ acyl carrier protein + Palmitoyl-CoA (n-C16:0CoA)  (cytosol)
   Genes: WP_000191354.1 or BD08_RS18540
   MetaNetX MNXR78083

13. stearyl-ACP[acyl-carrier-protein] transferase (STCOATA), EC 2.3.1.180
   CoA + Octadecanoyl-ACP (n-C18:0ACP) ⇌ acyl carrier protein + Stearoyl-CoA (n-C18:0CoA)  (cytosol)
   Genes: WP_000191354.1 or BD08_RS18540
   MetaNetX MNXR53368

14. tetradecanoyl-ACP[acyl-carrier-protein] transferase (TDCOATA), EC 2.3.1.180
   CoA + Myristoyl-ACP (n-C14:0ACP) ⇌ acyl carrier protein + Tetradecanoyl-CoA (n-C14:0CoA)  (cytosol)
   Genes: WP_000191354.1 or BD08_RS18540
   MetaNetX MNXR53366

15. myristoyl-1-acylglycerol-3-phosphate O-acyltransferase (ACOAAGPAT140), EC 2.3.1.51
   1-tetradecanoyl-sn-glycerol 3-phosphate + Tetradecanoyl-CoA (n-C14:0CoA) → CoA + 1,2-ditetradecanoyl-sn-glycerol 3-phosphate  (cytosol)
   Genes: WP_001162818.1 or WP_000965712.1 or BD08_RS07840
   MetaNetX MNXR94333

16. CDP-diacylglycerol synthetase (n-C14:0) (DASYN140), EC 2.7.7.41
   CTP + H+ + 1,2-ditetradecanoyl-sn-glycerol 3-phosphate → CDP-1,2-ditetradecanoylglycerol + Diphosphate  (cytosol)
   Genes: WP_000922446.1 or BD08_RS23115 or BD08_RS17045
   MetaNetX MNXR82152

17. CDP-Diacylglycerol pyrophostatase (n-C14:0) (CDAPPA140), EC 3.6.1.26
   CDP-1,2-ditetradecanoylglycerol + H2O → CMP + 2 H+ + 1,2-ditetradecanoyl-sn-glycerol 3-phosphate  (cytosol)
   Genes: BD08_RS04775 or WP_000708994.1
   MetaNetX MNXR81884

18. Phosphatidylglycerol synthase (n-C14:0) (PGSA140), EC 2.7.8.5
   CDP-1,2-ditetradecanoylglycerol + Glycerol 3-phosphate → CMP + H+ + Phosphatidylglycerophosphate (ditetradecanoyl, n-C14:0)  (cytosol)
   Genes: BD08_RS14255 or WP_001160187.1 or BD08_RS17050
   MetaNetX MNXR69693

19. phosphatidylglycerol phosphate phosphatase (n-C14:0) (PGPP140), EC 3.1.3.27
   H2O + Phosphatidylglycerophosphate (ditetradecanoyl, n-C14:0) → Phosphatidylglycerol (ditetradecanoyl, n-C14:0) + phosphate  (cytosol)
   Genes: (BD08_RS21780 or WP_000154044.1) or (BD08_RS17520 or WP_001256538.1)
   MetaNetX MNXR94243

20. myristoyl-cardiolipin synthase (CLPNS140), EC 2.7.8.-
   2 Phosphatidylglycerol (ditetradecanoyl, n-C14:0) ⇌ cardiolipin (tetratetradecanoyl, n-C14:0) + Glycerol  (cytosol)
   Genes: BD08_RS17835 or BD08_RS20000
   MetaNetX MNXR94338

21. palmitoyl-cardiolipin synthase (CLPNS160), EC 2.7.8.-
   2 Phosphatidylglycerol (dihexadecanoyl, n-C16:0) ⇌ cardiolipin (tetrahexadecanoyl, n-C16:0) + Glycerol  (cytosol)
   Genes: BD08_RS17835 or BD08_RS20000
   MetaNetX MNXR80553

22. stearoyl-cardiolipin synthase (CLPNS180), EC 2.7.8.-
   2 Phosphatidylglycerol (dioctadecanoyl, n-C18:0) ⇌ cardiolipin (tetraoctadecanoyl, n-C18:0) + Glycerol  (cytosol)
   Genes: BD08_RS20000 or BD08_RS17835
   MetaNetX MNXR80555

23. anteisopentadecanoyl-cardiolipin synthase (CLPNSAI15), EC 2.7.8.-
   2 Phosphatidylglycerol (12-methyl-tetradecanoyl, anteiso-C15) ⇌ cardiolipin (12-methyl-tetradecanoyl, anteiso-C15) + Glycerol  (cytosol)
   Genes: BD08_RS20000 or BD08_RS17835
   MetaNetX MNXR80560

24. anteisoheptadecanoyl-cardiolipin synthase (CLPNSAI17), EC 2.7.8.-
   2 Phosphatidylglycerol (14-methyl-hexadecanoyl, anteiso-C17) ⇌ cardiolipin (14-methyl-hexadecanoyl, anteiso-C17) + Glycerol  (cytosol)
   Genes: BD08_RS20000 or BD08_RS17835
   MetaNetX MNXR80557

25. isotetradecanoyl-cardiolipin synthase (CLPNSI14), EC 2.7.8.-
   2 Phosphatidylglycerol (12-methyltridecanoyl, iso-C14) ⇌ cardiolipin (12-methyl-tridecanoyl, iso-C14) + Glycerol  (cytosol)
   Genes: BD08_RS17835 or BD08_RS20000
   MetaNetX MNXR80558

26. isopentadecanoyl-cardiolipin synthase (CLPNSI15), EC 2.7.8.-
   2 Phosphatidylglycerol (13-methyltetradecanoyl, iso-C15) ⇌ cardiolipin (13-methyl-tetradecanoyl, iso-C15) + Glycerol  (cytosol)
   Genes: BD08_RS20000 or BD08_RS17835
   MetaNetX MNXR80559

27. isohexadecanoyl-cardiolipin synthase (CLPNSI16), EC 2.7.8.-
   2 Phosphatidylglycerol (14-methylpentadecanoyl, iso-C16) ⇌ cardiolipin (14-methyl-pentadecanoyl, iso-C16) + Glycerol  (cytosol)
   Genes: BD08_RS20000 or BD08_RS17835
   MetaNetX MNXR80561

28. isoheptadecanoyl-cardiolipin synthase (CLPNSI17), EC 2.7.8.-
   2 Phosphatidylglycerol (15-methyl-hexadecanoyl, iso-C17) ⇌ cardiolipin (15-methyl-hexadecanoyl, iso-C17) + Glycerol  (cytosol)
   Genes: BD08_RS20000 or BD08_RS17835
   MetaNetX MNXR80556

29. Glycerol dehydrogenase (GLYCDx), EC 1.1.1.6
   Glycerol + NAD+ → glycerone + H+ + NADH  (cytosol)
   Genes: (BD08_RS02795 or WP_000374004.1 or BD08_RS20990) or (BD08_RS20990 or WP_000374004.1 or BD08_RS02795)
   MetaNetX MNXR69172

30. Glycerol Kinase (GLYK), EC 2.7.1.30
   ATP + Glycerol → ADP + Glycerol 3-phosphate + H+  (cytosol)
   Genes: BD08_RS04815 or WP_000136788.1
   Rhea 21647; KEGG R00847; MetaNetX MNXR100348

31. glycerol-3-phosphate acyltransferase (C12:0) (G3PAT120), EC 2.3.1.15
   Dodecanoyl-ACP (n-C12:0ACP) + Glycerol 3-phosphate → 1-acyl-sn-glycerol 3-phosphate(2-) + acyl carrier protein  (cytosol)
   Genes: (BD08_RS02295 or WP_001272796.1) or (BD08_RS18550 and BD08_RS07660)
   MetaNetX MNXR55513

32. 1-tetradecanoyl-sn-glycerol 3-phosphate O-acyltransferase (n-C12:0) (AGPAT120), EC 2.3.1.51
   1-acyl-sn-glycerol 3-phosphate(2-) + Dodecanoyl-ACP (n-C12:0ACP) → acyl carrier protein + 1,2-didodecanoyl-sn-glycerol 3-phosphate  (cytosol)
   Genes: BD08_RS07840 or WP_001162818.1 or WP_000965712.1
   MetaNetX MNXR68311

33. CDP-diacylglycerol synthetase (n-C12:0) (DASYN120), EC 2.7.7.41
   CTP + H+ + 1,2-didodecanoyl-sn-glycerol 3-phosphate → CDP-1,2-didodecanoylglycerol + Diphosphate  (cytosol)
   Genes: WP_000922446.1 or BD08_RS23115 or BD08_RS17045
   MetaNetX MNXR68647

34. CDP-Diacylglycerol pyrophostatase (n-C12:0) (CDAPPA120), EC 3.6.1.26
   CDP-1,2-didodecanoylglycerol + H2O → CMP + 2 H+ + 1,2-didodecanoyl-sn-glycerol 3-phosphate  (cytosol)
   Genes: WP_000708994.1 or BD08_RS04775
   MetaNetX MNXR68488

35. Phosphatidylglycerol synthase (n-C12:0) (PGSA120), EC 2.7.8.5
   CDP-1,2-didodecanoylglycerol + Glycerol 3-phosphate → CMP + H+ + Phosphatidylglycerophosphate (didodecanoyl, n-C12:0)  (cytosol)
   Genes: BD08_RS17050 or WP_001160187.1 or BD08_RS14255
   MetaNetX MNXR69692

36. phosphatidylglycerol phosphate phosphatase (n-C14:0) (PGPP120), EC 3.1.3.27
   H2O + Phosphatidylglycerophosphate (didodecanoyl, n-C12:0) → Phosphatidylglycerol (didodecanoyl, n-C12:0) + phosphate  (cytosol)
   Genes: (WP_000154044.1 or BD08_RS21780) or (WP_001256538.1 or BD08_RS17520)
   MetaNetX MNXR69680

37. Phosphatidylserine syntase (n-C12:0) (PSSA120), EC 2.7.8.8
   CDP-1,2-didodecanoylglycerol + L-serine → CMP + H+ + phosphatidylserine (didodecanoyl, n-C12:0)  (cytosol)
   Genes: BD08_RS10010
   MetaNetX MNXR69812

38. Phosphatidylserine decarboxylase (n-C12:0) (PSD120), EC 4.1.1.65
   H+ + phosphatidylserine (didodecanoyl, n-C12:0) → CO2 + phosphatidylethanolamine (didodecanoyl, n-C12:0)  (cytosol)
   Genes: BD08_RS01495
   MetaNetX MNXR84034

39. Lysophospholipase L1 (2-acylglycerophosphotidate, n-C12:0) (LPLIPAL1A120), EC 3.1.1.5
   1-acyl-sn-glycerol 3-phosphate(2-) + H2O → laurate + Glycerol 3-phosphate + H+  (cytosol)
   Genes: BD08_RS03190 or WP_000487654.1
   MetaNetX MNXR3269

40. glycerol-3-phosphate acyltransferase (C14:0) (G3PAT140), EC 2.3.1.15
   Glycerol 3-phosphate + Myristoyl-ACP (n-C14:0ACP) → 1-tetradecanoyl-sn-glycerol 3-phosphate + acyl carrier protein  (cytosol)
   Genes: (BD08_RS02295 or WP_001272796.1) or (BD08_RS07660 and BD08_RS18550)
   MetaNetX MNXR69065

41. 1-tetradecanoyl-sn-glycerol 3-phosphate O-acyltransferase (n-C14:0) (AGPAT140), EC 2.3.1.51
   1-tetradecanoyl-sn-glycerol 3-phosphate + Myristoyl-ACP (n-C14:0ACP) → acyl carrier protein + 1,2-ditetradecanoyl-sn-glycerol 3-phosphate  (cytosol)
   Genes: WP_000965712.1 or WP_001162818.1 or BD08_RS07840
   MetaNetX MNXR81582

42. Lysophospholipase L1 (2-acylglycerophosphotidate, n-C14:0) (LPLIPAL1A140), EC 3.1.1.5
   1-tetradecanoyl-sn-glycerol 3-phosphate + H2O → Glycerol 3-phosphate + H+ + tetradecanoate (n-C14:0)  (cytosol)
   Genes: BD08_RS03190 or WP_000487654.1
   MetaNetX MNXR3270

43. glycerol-3-phosphate acyltransferase (C14:1) (G3PAT141), EC 2.3.1.15
   Glycerol 3-phosphate + cis-tetradec-7-enoyl-[acyl-carrier protein] (n-C14:1) → 1-tetradec-7-enoyl-sn-glycerol 3-phosphate + acyl carrier protein  (cytosol)
   Genes: (BD08_RS02295 or WP_001272796.1) or (BD08_RS18550 and BD08_RS07660)
   MetaNetX MNXR69066

44. 1-tetradec-7-enoyl-sn-glycerol 3-phosphate O-acyltransferase (n-C14:1) (AGPAT141), EC 2.3.1.51
   1-tetradec-7-enoyl-sn-glycerol 3-phosphate + cis-tetradec-7-enoyl-[acyl-carrier protein] (n-C14:1) → acyl carrier protein + 1,2-ditetradec-7-enoyl-sn-glycerol 3-phosphate  (cytosol)
   Genes: WP_001162818.1 or WP_000965712.1 or BD08_RS07840
   MetaNetX MNXR68313

45. CDP-diacylglycerol synthetase (n-C14:1) (DASYN141), EC 2.7.7.41
   CTP + H+ + 1,2-ditetradec-7-enoyl-sn-glycerol 3-phosphate → CDP-1,2-ditetradec-7-enoylglycerol + Diphosphate  (cytosol)
   Genes: WP_000922446.1 or BD08_RS23115 or BD08_RS17045
   MetaNetX MNXR68649

46. CDP-Diacylglycerol pyrophostatase (n-C14:1) (CDAPPA141), EC 3.6.1.26
   CDP-1,2-ditetradec-7-enoylglycerol + H2O → CMP + 2 H+ + 1,2-ditetradec-7-enoyl-sn-glycerol 3-phosphate  (cytosol)
   Genes: WP_000708994.1 or BD08_RS04775
   MetaNetX MNXR68490

47. Phosphatidylglycerol synthase (n-C14:1) (PGSA141), EC 2.7.8.5
   CDP-1,2-ditetradec-7-enoylglycerol + Glycerol 3-phosphate → CMP + H+ + Phosphatidylglycerophosphate (ditetradec-7-enoyl, n-C14:1)  (cytosol)
   Genes: BD08_RS17050 or WP_001160187.1 or BD08_RS14255
   MetaNetX MNXR69694

48. phosphatidylglycerol phosphate phosphatase (n-C14:1) (PGPP141), EC 3.1.3.27
   H2O + Phosphatidylglycerophosphate (ditetradec-7-enoyl, n-C14:1) → Phosphatidylglycerol (ditetradec-7-enoyl, n-C14:1) + phosphate  (cytosol)
   Genes: (BD08_RS21780 or WP_000154044.1) or (WP_001256538.1 or BD08_RS17520)
   MetaNetX MNXR94244

49. Phosphatidylserine syntase (n-C14:1) (PSSA141), EC 2.7.8.8
   CDP-1,2-ditetradec-7-enoylglycerol + L-serine → CMP + H+ + phosphatidylserine (ditetradec-7-enoyl, n-C14:1)  (cytosol)
   Genes: BD08_RS10010
   MetaNetX MNXR69814

50. Phosphatidylserine decarboxylase (n-C14:1) (PSD141), EC 4.1.1.65
   H+ + phosphatidylserine (ditetradec-7-enoyl, n-C14:1) → CO2 + phosphatidylethanolamine (ditetradec-7-enoyl, n-C14:1)  (cytosol)
   Genes: BD08_RS01495
   MetaNetX MNXR94266

51. Lysophospholipase L1 (2-acylglycerophosphotidate, n-C14:1) (LPLIPAL1A141), EC 3.1.1.5
   1-tetradec-7-enoyl-sn-glycerol 3-phosphate + H2O → Glycerol 3-phosphate + H+ + tetradecenoate (n-C14:1)  (cytosol)
   Genes: BD08_RS03190 or WP_000487654.1
   MetaNetX MNXR69333

52. glycerol-3-phosphate acyltransferase (C16:0) (G3PAT160), EC 2.3.1.15
   Glycerol 3-phosphate + Palmitoyl-ACP (n-C16:0ACP) → 1-hexadecanoyl-sn-glycerol 3-phosphate + acyl carrier protein  (cytosol)
   Genes: (WP_001272796.1 or BD08_RS02295) or (BD08_RS18550 and BD08_RS07660)
   MetaNetX MNXR69067

53. palmitoyl-1-acylglycerol-3-phosphate O-acyltransferase (ACOAAGPAT160), EC 2.3.1.51
   1-hexadecanoyl-sn-glycerol 3-phosphate + Palmitoyl-CoA (n-C16:0CoA) → CoA + 1,2-dihexadecanoyl-sn-glycerol 3-phosphate  (cytosol)
   Genes: BD08_RS07840 or WP_001162818.1 or WP_000965712.1
   MetaNetX MNXR94332

54. CDP-diacylglycerol synthetase (n-C16:0) (DASYN160), EC 2.7.7.41
   CTP + H+ + 1,2-dihexadecanoyl-sn-glycerol 3-phosphate → CDP-1,2-dihexadecanoylglycerol + Diphosphate  (cytosol)
   Genes: BD08_RS23115 or BD08_RS17045 or WP_000922446.1
   MetaNetX MNXR82153

55. CDP-Diacylglycerol pyrophostatase (n-C16:0) (CDAPPA160), EC 3.6.1.26
   CDP-1,2-dihexadecanoylglycerol + H2O → CMP + 2 H+ + 1,2-dihexadecanoyl-sn-glycerol 3-phosphate  (cytosol)
   Genes: BD08_RS04775 or WP_000708994.1
   MetaNetX MNXR81885

56. Phosphatidylglycerol synthase (n-C16:0) (PGSA160), EC 2.7.8.5
   CDP-1,2-dihexadecanoylglycerol + Glycerol 3-phosphate → CMP + H+ + Phosphatidylglycerophosphate (dihexadecanoyl, n-C16:0)  (cytosol)
   Genes: BD08_RS17050 or WP_001160187.1 or BD08_RS14255
   MetaNetX MNXR69695

57. phosphatidylglycerol phosphate phosphatase (n-C16:0) (PGPP160), EC 3.1.3.27
   H2O + Phosphatidylglycerophosphate (dihexadecanoyl, n-C16:0) → Phosphatidylglycerol (dihexadecanoyl, n-C16:0) + phosphate  (cytosol)
   Genes: (WP_000154044.1 or BD08_RS21780) or (WP_001256538.1 or BD08_RS17520)
   MetaNetX MNXR69683

58. Phosphatidylserine syntase (n-C16:0) (PSSA160), EC 2.7.8.8
   CDP-1,2-dihexadecanoylglycerol + L-serine → CMP + H+ + phosphatidylserine (dihexadecanoyl, n-C16:0)  (cytosol)
   Genes: BD08_RS10010
   MetaNetX MNXR69815

59. Phosphatidylserine decarboxylase (n-C16:0) (PSD160), EC 4.1.1.65
   H+ + phosphatidylserine (dihexadecanoyl, n-C16:0) → CO2 + phosphatidylethanolamine (dihexadecanoyl, n-C16:0)  (cytosol)
   Genes: BD08_RS01495
   MetaNetX MNXR69804

60. 1-hexadecanoyl-sn-glycerol 3-phosphate O-acyltransferase (n-C16:0) (AGPAT160), EC 2.3.1.51
   1-hexadecanoyl-sn-glycerol 3-phosphate + Palmitoyl-ACP (n-C16:0ACP) → acyl carrier protein + 1,2-dihexadecanoyl-sn-glycerol 3-phosphate  (cytosol)
   Genes: WP_001162818.1 or WP_000965712.1 or BD08_RS07840
   MetaNetX MNXR81583

61. Lysophospholipase L1 (2-acylglycerophosphotidate, n-C16:0) (LPLIPAL1A160), EC 3.1.1.5
   1-hexadecanoyl-sn-glycerol 3-phosphate + H2O → Glycerol 3-phosphate + H+ + Hexadecanoate (n-C16:0)  (cytosol)
   Genes: BD08_RS03190 or WP_000487654.1
   MetaNetX MNXR69334

62. glycerol-3-phosphate acyltransferase (C16:1) (G3PAT161), EC 2.3.1.15
   Glycerol 3-phosphate + cis-hexadec-9-enoyl-[acyl-carrier protein] (n-C16:1) → 1-hexadec-9-enoyl-sn-glycerol 3-phosphate + acyl carrier protein  (cytosol)
   Genes: (WP_001272796.1 or BD08_RS02295) or (BD08_RS18550 and BD08_RS07660)
   MetaNetX MNXR82925

63. 1-hexadec-7-enoyl-sn-glycerol 3-phosphate O-acyltransferase (n-C16:1) (AGPAT161), EC 2.3.1.51
   1-hexadec-9-enoyl-sn-glycerol 3-phosphate + cis-hexadec-9-enoyl-[acyl-carrier protein] (n-C16:1) → acyl carrier protein + 1,2-dihexadec-9-enoyl-sn-glycerol 3-phosphate  (cytosol)
   Genes: WP_000965712.1 or WP_001162818.1 or BD08_RS07840
   MetaNetX MNXR81585

64. CDP-diacylglycerol synthetase (n-C16:1) (DASYN161), EC 2.7.7.41
   CTP + H+ + 1,2-dihexadec-9-enoyl-sn-glycerol 3-phosphate → CDP-1,2-dihexadec-9-enoylglycerol + Diphosphate  (cytosol)
   Genes: BD08_RS23115 or BD08_RS17045 or WP_000922446.1
   MetaNetX MNXR68652

65. CDP-Diacylglycerol pyrophostatase (n-C16:1) (CDAPPA161), EC 3.6.1.26
   CDP-1,2-dihexadec-9-enoylglycerol + H2O → CMP + 2 H+ + 1,2-dihexadec-9-enoyl-sn-glycerol 3-phosphate  (cytosol)
   Genes: BD08_RS04775 or WP_000708994.1
   MetaNetX MNXR68493

66. Phosphatidylglycerol synthase (n-C16:1) (PGSA161), EC 2.7.8.5
   CDP-1,2-dihexadec-9-enoylglycerol + Glycerol 3-phosphate → CMP + H+ + Phosphatidylglycerophosphate (dihexadec-9-enoyl, n-C16:1)  (cytosol)
   Genes: BD08_RS17050 or WP_001160187.1 or BD08_RS14255
   MetaNetX MNXR69697

67. phosphatidylglycerol phosphate phosphatase (n-C16:1) (PGPP161), EC 3.1.3.27
   H2O + Phosphatidylglycerophosphate (dihexadec-9-enoyl, n-C16:1) → Phosphatidylglycerol (dihexadec-9-enoyl, n-C16:1) + phosphate  (cytosol)
   Genes: (WP_000154044.1 or BD08_RS21780) or (WP_001256538.1 or BD08_RS17520)
   MetaNetX MNXR69685

68. Phosphatidylserine syntase (n-C16:1) (PSSA161), EC 2.7.8.8
   CDP-1,2-dihexadec-9-enoylglycerol + L-serine → CMP + H+ + phosphatidylserine (dihexadec-9-enoyl, n-C16:1)  (cytosol)
   Genes: BD08_RS10010
   MetaNetX MNXR69816

69. Phosphatidylserine decarboxylase (n-C16:1) (PSD161), EC 4.1.1.65
   H+ + phosphatidylserine (dihexadec-9-enoyl, n-C16:1) → CO2 + phosphatidylethanolamine (dihexadec-9enoyl, n-C16:1)  (cytosol)
   Genes: BD08_RS01495
   MetaNetX MNXR84036

70. Lysophospholipase L1 (2-acylglycerophosphotidate, n-C16:1) (LPLIPAL1A161), EC 3.1.1.5
   1-hexadec-9-enoyl-sn-glycerol 3-phosphate + H2O → Glycerol 3-phosphate + H+ + Hexadecenoate (n-C16:1)  (cytosol)
   Genes: WP_000487654.1 or BD08_RS03190
   MetaNetX MNXR80380

71. glycerol-3-phosphate acyltransferase (C18:0) (G3PAT180), EC 2.3.1.15
   Glycerol 3-phosphate + Octadecanoyl-ACP (n-C18:0ACP) → 1-octadecanoyl-sn-glycerol 3-phosphate + acyl carrier protein  (cytosol)
   Genes: (WP_001272796.1 or BD08_RS02295) or (BD08_RS07660 and BD08_RS18550)
   MetaNetX MNXR82926

72. stearoyl-1-acylglycerol-3-phosphate O-acyltransferase (ACOAAGPAT180), EC 2.3.1.51
   1-octadecanoyl-sn-glycerol 3-phosphate + Stearoyl-CoA (n-C18:0CoA) → CoA + 1,2-dioctadecanoyl-sn-glycerol 3-phosphate  (cytosol)
   Genes: WP_001162818.1 or WP_000965712.1 or BD08_RS07840
   MetaNetX MNXR94334

73. CDP-diacylglycerol synthetase (n-C18:0) (DASYN180), EC 2.7.7.41
   CTP + H+ + 1,2-dioctadecanoyl-sn-glycerol 3-phosphate → CDP-1,2-dioctadecanoylglycerol + Diphosphate  (cytosol)
   Genes: WP_000922446.1 or BD08_RS17045 or BD08_RS23115
   MetaNetX MNXR82154

74. CDP-Diacylglycerol pyrophostatase (n-C18:0) (CDAPPA180), EC 3.6.1.26
   CDP-1,2-dioctadecanoylglycerol + H2O → CMP + 2 H+ + 1,2-dioctadecanoyl-sn-glycerol 3-phosphate  (cytosol)
   Genes: WP_000708994.1 or BD08_RS04775
   MetaNetX MNXR81886

75. Phosphatidylglycerol synthase (n-C18:0) (PGSA180), EC 2.7.8.5
   CDP-1,2-dioctadecanoylglycerol + Glycerol 3-phosphate → CMP + H+ + Phosphatidylglycerophosphate (dioctadecanoyl, n-C18:0)  (cytosol)
   Genes: WP_001160187.1 or BD08_RS17050 or BD08_RS14255
   MetaNetX MNXR69698

76. phosphatidylglycerol phosphate phosphatase (n-C18:0) (PGPP180), EC 3.1.3.27
   H2O + Phosphatidylglycerophosphate (dioctadecanoyl, n-C18:0) → Phosphatidylglycerol (dioctadecanoyl, n-C18:0) + phosphate  (cytosol)
   Genes: (BD08_RS21780 or WP_000154044.1) or (WP_001256538.1 or BD08_RS17520)
   MetaNetX MNXR69686

77. Phosphatidylserine syntase (n-C18:0) (PSSA180), EC 2.7.8.8
   CDP-1,2-dioctadecanoylglycerol + L-serine → CMP + H+ + phosphatidylserine (dioctadecanoyl, n-C18:0)  (cytosol)
   Genes: BD08_RS10010
   MetaNetX MNXR69817

78. Phosphatidylserine decarboxylase (n-C18:0) (PSD180), EC 4.1.1.65
   H+ + phosphatidylserine (dioctadecanoyl, n-C18:0) → CO2 + phosphatidylethanolamine (dioctadecanoyl, n-C18:0)  (cytosol)
   Genes: BD08_RS01495
   MetaNetX MNXR69806

79. 1-octadecanoyl-sn-glycerol 3-phosphate O-acyltransferase (n-C18:0) (AGPAT180), EC 2.3.1.51
   1-octadecanoyl-sn-glycerol 3-phosphate + Octadecanoyl-ACP (n-C18:0ACP) → acyl carrier protein + 1,2-dioctadecanoyl-sn-glycerol 3-phosphate  (cytosol)
   Genes: WP_000965712.1 or WP_001162818.1 or BD08_RS07840
   MetaNetX MNXR81586

80. Lysophospholipase L1 (2-acylglycerophosphotidate, n-C18:0) (LPLIPAL1A180), EC 3.1.1.5
   1-octadecanoyl-sn-glycerol 3-phosphate + H2O → Glycerol 3-phosphate + H+ + octadecanoate (n-C18:0)  (cytosol)
   Genes: BD08_RS03190 or WP_000487654.1
   MetaNetX MNXR69336

81. glycerol-3-phosphate acyltransferase (C18:1) (G3PAT181), EC 2.3.1.15
   Glycerol 3-phosphate + cis-octadec-11-enoyl-[acyl-carrier protein] (n-C18:1) → 1-octadec-11-enoyl-sn-glycerol 3-phosphate + acyl carrier protein  (cytosol)
   Genes: (BD08_RS02295 or WP_001272796.1) or (BD08_RS18550 and BD08_RS07660)
   MetaNetX MNXR82928

82. 1-octadec-7-enoyl-sn-glycerol 3-phosphate O-acyltransferase (n-C18:1) (AGPAT181), EC 2.3.1.51
   1-octadec-11-enoyl-sn-glycerol 3-phosphate + cis-octadec-11-enoyl-[acyl-carrier protein] (n-C18:1) → acyl carrier protein + 1,2-dioctadec-11-enoyl-sn-glycerol 3-phosphate  (cytosol)
   Genes: WP_001162818.1 or WP_000965712.1 or BD08_RS07840
   MetaNetX MNXR81588

83. CDP-diacylglycerol synthetase (n-C18:1) (DASYN181), EC 2.7.7.41
   CTP + H+ + 1,2-dioctadec-11-enoyl-sn-glycerol 3-phosphate → CDP-1,2-dioctadec-11-enoylglycerol + Diphosphate  (cytosol)
   Genes: BD08_RS23115 or BD08_RS17045 or WP_000922446.1
   MetaNetX MNXR68654

84. CDP-Diacylglycerol pyrophostatase (n-C18:1) (CDAPPA181), EC 3.6.1.26
   CDP-1,2-dioctadec-11-enoylglycerol + H2O → CMP + 2 H+ + 1,2-dioctadec-11-enoyl-sn-glycerol 3-phosphate  (cytosol)
   Genes: BD08_RS04775 or WP_000708994.1
   MetaNetX MNXR68495

85. Phosphatidylglycerol synthase (n-C18:1) (PGSA181), EC 2.7.8.5
   CDP-1,2-dioctadec-11-enoylglycerol + Glycerol 3-phosphate → CMP + H+ + Phosphatidylglycerophosphate (dioctadec-11-enoyl, n-C18:1)  (cytosol)
   Genes: BD08_RS14255 or WP_001160187.1 or BD08_RS17050
   MetaNetX MNXR69699

86. phosphatidylglycerol phosphate phosphatase (n-C18:1) (PGPP181), EC 3.1.3.27
   H2O + Phosphatidylglycerophosphate (dioctadec-11-enoyl, n-C18:1) → Phosphatidylglycerol (dioctadec-11-enoyl, n-C18:1) + phosphate  (cytosol)
   Genes: (WP_000154044.1 or BD08_RS21780) or (BD08_RS17520 or WP_001256538.1)
   MetaNetX MNXR69687

87. Phosphatidylserine syntase (n-C18:1) (PSSA181), EC 2.7.8.8
   CDP-1,2-dioctadec-11-enoylglycerol + L-serine → CMP + H+ + phosphatidylserine (dioctadec-11-enoyl, n-C18:1)  (cytosol)
   Genes: BD08_RS10010
   MetaNetX MNXR69818

88. Phosphatidylserine decarboxylase (n-C18:1) (PSD181), EC 4.1.1.65
   H+ + phosphatidylserine (dioctadec-11-enoyl, n-C18:1) → CO2 + phosphatidylethanolamine (dioctadec-11-enoyl, n-C18:1)  (cytosol)
   Genes: BD08_RS01495
   MetaNetX MNXR69807

89. Lysophospholipase L1 (2-acylglycerophosphotidate, n-C18:1) (LPLIPAL1A181), EC 3.1.1.5
   1-octadec-11-enoyl-sn-glycerol 3-phosphate + H2O → Glycerol 3-phosphate + H+ + octadecenoate (n-C18:1)  (cytosol)
   Genes: BD08_RS03190 or WP_000487654.1
   MetaNetX MNXR69337

90. anteisopentadecanoyl-glycerol-3-phosphate O-acyltransferase (G3PATAI15), EC 2.3.1.15
   fa4coa,Anteiso-C15:0 CoA Anteisopentadecanoyl-CoA + Glycerol 3-phosphate + H+ → 1-anteisopentadecanoyl-sn-glycerol 3-phosphate (12-methyl-tetradecanoyl, anteiso-C15) + CoA  (cytosol)
   Genes: (WP_001272796.1 or BD08_RS02295) or (BD08_RS07660 and BD08_RS18550)
   MetaNetX MNXR28666

91. anteisopentadecanoyl-1-acylglycerol-3-phosphate O-acyltransferase (ACOAAGPATAI15), EC 2.3.1.51
   1-anteisopentadecanoyl-sn-glycerol 3-phosphate (12-methyl-tetradecanoyl, anteiso-C15) + fa4coa,Anteiso-C15:0 CoA Anteisopentadecanoyl-CoA → CoA + H+ + 1,2-dianteisopentadecanoyl-sn-glycerol 3-phosphate (12-methyl-tetradecanoyl, anteiso-C15)  (cytosol)
   Genes: BD08_RS07840 or WP_001162818.1 or WP_000965712.1
   MetaNetX MNXR28675

92. anteisopentadecanoyl-phosphatidate cytidylyltransferase (DASYNAI15), EC 2.7.7.41
   CTP + H+ + 1,2-dianteisopentadecanoyl-sn-glycerol 3-phosphate (12-methyl-tetradecanoyl, anteiso-C15) → CDP-1,2-dianteisopentadecanoylglycerol (12-methyl-tetradecanoyl, anteiso-C15) + Diphosphate  (cytosol)
   Genes: WP_000922446.1 or BD08_RS23115 or BD08_RS17045
   MetaNetX MNXR80505

93. anteisopentadecanoyl-CDPdiacylglycerolsn-glycerol-3-phosphate 3-phosphatidyltransferase (PGSAAI15), EC 2.7.8.5
   CDP-1,2-dianteisopentadecanoylglycerol (12-methyl-tetradecanoyl, anteiso-C15) + Glycerol 3-phosphate → CMP + H+ + Phosphatidylglycerophosphate (12-methyl-tetradecanoyl, anteiso-C15)  (cytosol)
   Genes: BD08_RS17050 or WP_001160187.1 or BD08_RS14255
   MetaNetX MNXR28720

94. anteisopentadecanoyl-Phosphatidylglycerophosphate phosphohydrolase (PGPPAI15), EC 3.1.3.27
   H2O + Phosphatidylglycerophosphate (12-methyl-tetradecanoyl, anteiso-C15) → Phosphatidylglycerol (12-methyl-tetradecanoyl, anteiso-C15) + phosphate  (cytosol)
   Genes: (WP_000154044.1 or BD08_RS21780) or (BD08_RS17520 or WP_001256538.1)
   MetaNetX MNXR28726

95. anteisopentadecanoyl-CDPdiacylglycerol-serine O-phosphatidyltransferase (PSSAAI15), EC 2.7.8.8
   CDP-1,2-dianteisopentadecanoylglycerol (12-methyl-tetradecanoyl, anteiso-C15) + L-serine → CMP + H+ + Phosphatidylserine (12-methyl-tetradecanoyl, anteiso-C15)  (cytosol)
   Genes: BD08_RS10010
   MetaNetX MNXR28687

96. anteisopentadecanoyl-phosphatidylserine decarboxylase (PSDAI15), EC 4.1.1.65
   H+ + Phosphatidylserine (12-methyl-tetradecanoyl, anteiso-C15) → CO2 + Phosphatidylethanolamine (12-methyl-tetradecanoyl, anteiso-C15)  (cytosol)
   Genes: BD08_RS01495
   MetaNetX MNXR28693

97. anteisoheptadecanoyl-glycerol-3-phosphate O-acyltransferase (G3PATAI17), EC 2.3.1.15
   fa12coa,Anteiso-C17:0 CoA Anteisoheptadecanoyl-CoA + Glycerol 3-phosphate → 1-anteisoheptadecanoyl-sn-glycerol 3-phosphate (14-methyl-hexadecanoyl, anteiso-C17) + CoA  (cytosol)
   Genes: (BD08_RS02295 or WP_001272796.1) or (BD08_RS07660 and BD08_RS18550)
   MetaNetX MNXR28663

98. anteisoheptadecanoyl-1-acylglycerol-3-phosphate O-acyltransferase (ACOAAGPATAI17), EC 2.3.1.51
   1-anteisoheptadecanoyl-sn-glycerol 3-phosphate (14-methyl-hexadecanoyl, anteiso-C17) + fa12coa,Anteiso-C17:0 CoA Anteisoheptadecanoyl-CoA → CoA + 1,2-dianteisoheptadecanoyl-sn-glycerol 3-phosphate (14-methyl-hexadecanoyl, anteiso-C17)  (cytosol)
   Genes: WP_001162818.1 or WP_000965712.1 or BD08_RS07840
   MetaNetX MNXR28671

99. anteisoheptadecanoyl-phosphatidate cytidylyltransferase (DASYNAI17), EC 2.7.7.41
   CTP + H+ + 1,2-dianteisoheptadecanoyl-sn-glycerol 3-phosphate (14-methyl-hexadecanoyl, anteiso-C17) → CDP-1,2-dianteisoheptadecanoylglycerol (14-methyl-hexadecanoyl, anteiso-C17) + Diphosphate  (cytosol)
   Genes: WP_000922446.1 or BD08_RS23115 or BD08_RS17045
   MetaNetX MNXR80502

100. anteisoheptadecanoyl-CDPdiacylglycerolsn-glycerol-3-phosphate 3-phosphatidyltransferase (PGSAAI17), EC 2.7.8.5
   CDP-1,2-dianteisoheptadecanoylglycerol (14-methyl-hexadecanoyl, anteiso-C17) + Glycerol 3-phosphate → CMP + H+ + Phosphatidylglycerophosphate (14-methyl-hexadecanoyl, anteiso-C17)  (cytosol)
   Genes: BD08_RS14255 or WP_001160187.1 or BD08_RS17050
   MetaNetX MNXR28717

101. anteisoheptadecanoyl-Phosphatidylglycerophosphate phosphohydrolase (PGPPAI17), EC 3.1.3.27
   H2O + Phosphatidylglycerophosphate (14-methyl-hexadecanoyl, anteiso-C17) → Phosphatidylglycerol (14-methyl-hexadecanoyl, anteiso-C17) + phosphate  (cytosol)
   Genes: (WP_000154044.1 or BD08_RS21780) or (BD08_RS17520 or WP_001256538.1)
   MetaNetX MNXR28723

102. anteisoheptadecanoyl-CDPdiacylglycerol-serine O-phosphatidyltransferase (PSSAAI17), EC 2.7.8.8
   CDP-1,2-dianteisoheptadecanoylglycerol (14-methyl-hexadecanoyl, anteiso-C17) + L-serine → CMP + H+ + Phosphatidylserine (14-methyl-hexadecanoyl, anteiso-C17)  (cytosol)
   Genes: BD08_RS10010
   MetaNetX MNXR28684